# Phenylalanine, tyrosine and tryptophan biosynthesis - Delftia sp. UGAL515B_04
KEGG pathway delu00400
Organism: Delftia sp. UGAL515B_04 (Prokaryotes > Bacteria > Betaproteobacteria > Delftia)
Derived from the reference map by orthology, which does not show that the pathway is active here.
Only part of this genome's gene assignments is listed here.
Class: Metabolism > Amino acid metabolism

Reactions:
  2-Dehydro-3-deoxy-D-arabino-heptonate 7-phosphate => 3-Dehydroquinate. 2-Dehydro-3-deoxy-D-arabino-heptonate 7-phosphate <=> 3-Dehydroquinate + Orthophosphate (R03083, EC 4.2.3.4). Catalysed by 3-dehydroquinate synthase: aroB (OK021_11390).
  3-Dehydroquinate <=> 3-Dehydroshikimate. 3-Dehydroquinate <=> 3-Dehydroshikimate + H2O (R03084, EC 4.2.1.10). Catalysed by 3-dehydroquinate dehydratase II: aroQ (OK021_26085).
  Chorismate => Anthranilate. Chorismate + Ammonia <=> Anthranilate + Pyruvate + H2O (R00985, EC 4.1.3.27). Catalysed by anthranilate synthase component I: trpE (OK021_04755).
  Chorismate => Anthranilate. Chorismate + L-Glutamine <=> Anthranilate + Pyruvate + L-Glutamate (R00986, EC 4.1.3.27). Catalysed by anthranilate synthase component I: trpE.
  Chorismate <=> Prephenate (R01715, EC 5.4.99.5). Catalysed by chorismate mutase / prephenate dehydratase: pheA (OK021_16140).
  Prephenate => Phenylpyruvate. Prephenate <=> Phenylpyruvate + H2O + CO2 (R01373, EC 4.2.1.51). Catalysed by chorismate mutase / prephenate dehydratase: pheA.
  L-Arogenate => L-Phenylalanine. L-Arogenate <=> L-Phenylalanine + H2O + CO2 (R00691, EC 4.2.1.51). Catalysed by chorismate mutase / prephenate dehydratase: pheA.
